Lactobacillus buchneri NRRL B-30929 (jmcamza/biotech-strains-gems): Alanine and Aspartate Metabolism
Organism: an organism or community that the file does not name
6 reactions and 8 genes.
The model file names no subsystems; reactions are grouped by the subsystem or pathway that their identifiers have in BiGG, VMH, KEGG or MetaCyc, so a group may be only a fragment of its pathway.

1. Alanine racemase (ALAR), EC 5.1.1.1
   L-Alanine <-> D-Alanine  (cytosol)
   Genes: WP_013728355.1

2. L-alanine transaminase (ALATA_L), EC 2.6.1.2
   2-Oxoglutarate + L-Alanine <-> L-Glutamate + Pyruvate  (cytosol)
   Genes: WP_013727127.1

3. Aspartate transaminase (ASPTA), EC 2.6.1.1
   2-Oxoglutarate + L-Aspartate <-> L-Glutamate + Oxaloacetate  (cytosol)
   Genes: WP_013727166.1 or WP_013727883.1

4. L-asparaginase (ASNN), EC 3.5.1.38
   L-Asparagine + H2O -> L-Aspartate + Ammonium  (cytosol)
   Genes: WP_013728744.1

5. Asparagine synthase (glutamine-hydrolysing) (ASNS1), EC 6.3.5.4
   L-Aspartate + ATP + L-Glutamine + H2O -> AMP + L-Asparagine + L-Glutamate + H+ + Diphosphate  (cytosol)
   Genes: WP_013727204.1 or WP_013728043.1

6. L-aspartase (ASPT), EC 4.3.1.1
   L-Aspartate -> Fumarate + Ammonium  (cytosol)
   Genes: WP_013727623.1

Genes: WP_013728355.1, WP_013727127.1, WP_013728744.1, WP_013727204.1, WP_013728043.1, WP_013727623.1, WP_013727166.1, WP_013727883.1